One subsystem of cleanWorkspace (franciscozorrilla/Chalmers-iGEM2018), a genome-scale metabolic model of an organism or community that the file does not name: 7 reactions and 7 genes.

- NAD+ + pregnenolone -> H+ + NADH + pregn-5-ene-3,20-dione in the system. 3Beta-Hydroxy-Delta5-Steroid Dehydrogenase (EC 1.1.1.145), encoded by HSD3B1 or HSD3B2.
- pregn-5-ene-3,20-dione -> progesterone in the system. Steroid Delta-Isomerase (EC 5.3.3.1), encoded by HSD3B1 or HSD3B2.
- 17alpha-hydroxyprogesterone + H+ + NADPH + oxygen -> 4-androstene-3,17-dione + acetate + H2O + NADP+ in the system. HMR_1985 (EC 1.14.99.-), encoded by CYP17A1 or BCO2.
- 17alpha-hydroxyprogesterone + H+ + NADPH + oxygen <-> 4-androstene-3,17-dione + acetate + H2O + NADP+ in the system. HMR_1987 (EC 1.14.99.-), encoded by CYP17A1 or BCO2.
- 11-deoxycortisol + H+ + NADPH + oxygen -> cortisol + H2O + NADP+ in the system. HMR_1995 (EC 1.14.15.4), encoded by CYP11B1 or CYP11B2.
- cortisol + NADP+ -> cortisone + H+ + NADPH in the system. 11Beta-Hydroxysteroid Dehydrogenase (EC 1.1.1.146), encoded by HSD11B1.
- cortisol + H+ + NADPH + oxygen -> 11beta-hydroxyandrost-4-ene-3,17-dione + acetate + H2O + NADP+ in the system. HMR_1999 (EC 1.14.15.4, 1.14.99.-, 1.14.99.9), encoded by CYP17A1 or CYP11B1 or CYP11B2 or BCO2.

Subsystem: Glucocorticoid biosynthesis